One subsystem of S65_minglc_871_04-11-2021 (andreas-wagner-uzh/community-assembly-2022), a genome-scale metabolic model of an organism or community that the file does not name: 4 reactions.
The model file names no subsystems; reactions are grouped by the subsystem or pathway that their identifiers have in BiGG, VMH, KEGG or MetaCyc, so a group may be only a fragment of its pathway.

1. Sedoheptulose-7-phosphate:D-glyceraldehyde-3-phosphate
   Glyceraldehyde3-phosphate + s7p <-> D-fructose-6-phosphate + D-Erythrose4-phosphate  (cytosol)

2. 2-amino-2-deoxy-D-gluconate ammonia-lyase
   Glucosaminate -> NH3 + 2ddglcn  (cytosol)

3. Sedoheptulose-7-phosphate:D-glyceraldehyde-3-phosphate
   Glyceraldehyde3-phosphate + s7p -> ribose-5-phosphate + D-Xylulose5-phosphate  (cytosol)

4. beta-D-Glucose:NAD+ 1-oxoreductase
   NAD + beta-D-Glucose <-> NADH + H+ + Gluconolactone  (cytosol)

Subsystem: Pentose phosphate pathway